Pathway: Microbial metabolism in diverse environments - Streptomyces sp. RPA4-5 (part 1 of 2)
KEGG pathway srpa01120
Organism: Streptomyces sp. RPA4-5 (Prokaryotes > Bacteria > Actinomycetota > Streptomyces)
The steps and any description are KEGG's general ones. This genome's genes are matched to them by orthology.
Only part of this genome's gene assignments is listed here.
Class: Pathway map

Pentose phosphate pathway (Pentose phosphate cycle) (module M00004, complete in this genome):
1) beta-D-Glucose 6-phosphate <=> D-Glucono-1,5-lactone 6-phosphate. beta-D-Glucose 6-phosphate + NADP+ <=> D-Glucono-1,5-lactone 6-phosphate + NADPH + H+ (R02736, EC 1.1.1.363, 1.1.1.49). Catalysed by glucose-6-phosphate 1-dehydrogenase: HEP86_10870. Alternatively: beta-D-Glucose 6-phosphate + NAD+ <=> D-Glucono-1,5-lactone 6-phosphate + NADH + H+ (R10907, EC 1.1.1.363). Catalysed by glucose-6-phosphate 1-dehydrogenase: HEP86_10870.
2) D-Glucono-1,5-lactone 6-phosphate <=> 6-Phospho-D-gluconate. D-Glucono-1,5-lactone 6-phosphate + H2O <=> 6-Phospho-D-gluconate (R02035, EC 3.1.1.31). Catalysed by 6-phosphogluconolactonase: pgl (HEP86_10880); 6-phosphogluconolactonase: HEP86_34160.
3) 6-Phospho-D-gluconate <=> D-Ribulose 5-phosphate. 6-Phospho-D-gluconate + NADP+ <=> D-Ribulose 5-phosphate + CO2 + NADPH + H+ (R01528, EC 1.1.1.44). Catalysed by 6-phosphogluconate dehydrogenase: gnd (HEP86_20660). Alternatively: 6-Phospho-D-gluconate + NAD+ <=> D-Ribulose 5-phosphate + CO2 + NADH + H+ (R10221, EC 1.1.1.343). Catalysed by 6-phosphogluconate dehydrogenase: gnd.
4) D-Ribulose 5-phosphate <=> D-Xylulose 5-phosphate (R01529, EC 5.1.3.1). Catalysed by ribulose-phosphate 3-epimerase: rpe (HEP86_08175).
5) From the product of step 3: D-Ribulose 5-phosphate <=> D-Ribose 5-phosphate. D-Ribose 5-phosphate <=> D-Ribulose 5-phosphate (R01056, EC 5.3.1.6). Catalysed by ribose 5-phosphate isomerase B: HEP86_14590.
6) D-Ribose 5-phosphate + D-Xylulose 5-phosphate <=> Sedoheptulose 7-phosphate + D-Glyceraldehyde 3-phosphate. Sedoheptulose 7-phosphate + D-Glyceraldehyde 3-phosphate <=> D-Ribose 5-phosphate + D-Xylulose 5-phosphate (R01641, EC 2.2.1.1). Catalysed by transketolase: HEP86_10860, HEP86_33910.
7) Sedoheptulose 7-phosphate + D-Glyceraldehyde 3-phosphate <=> D-Erythrose 4-phosphate + D-Fructose 6-phosphate (R08575, EC 2.2.1.2). Catalysed by transaldolase: tal (HEP86_10865).
8) D-Erythrose 4-phosphate + D-Xylulose 5-phosphate <=> D-Fructose 6-phosphate + D-Glyceraldehyde 3-phosphate. D-Fructose 6-phosphate + D-Glyceraldehyde 3-phosphate <=> D-Erythrose 4-phosphate + D-Xylulose 5-phosphate (R01067, EC 2.2.1.1). Catalysed by transketolase: HEP86_10860, HEP86_33910.
9) D-Fructose 6-phosphate <=> alpha-D-Glucose 6-phosphate. alpha-D-Glucose 6-phosphate <=> D-Fructose 6-phosphate (R13199, EC 5.3.1.9). Catalysed by glucose-6-phosphate isomerase: pgi (HEP86_10885).
10) alpha-D-Glucose 6-phosphate <=> beta-D-Glucose 6-phosphate (R02739, EC 5.3.1.9). Catalysed by glucose-6-phosphate isomerase: pgi.

Ectoine biosynthesis, aspartate => ectoine (module M00033, complete in this genome):
1) L-Aspartate <=> 4-Phospho-L-aspartate. ATP + L-Aspartate <=> ADP + 4-Phospho-L-aspartate (R00480, EC 2.7.2.4). Catalysed by aspartate kinase: HEP86_22225.
2) 4-Phospho-L-aspartate <=> L-Aspartate 4-semialdehyde. L-Aspartate 4-semialdehyde + Orthophosphate + NADP+ <=> 4-Phospho-L-aspartate + NADPH + H+ (R02291, EC 1.2.1.11). Catalysed by aspartate-semialdehyde dehydrogenase: HEP86_14650, HEP86_22230.
3) L-Aspartate 4-semialdehyde <=> L-2,4-Diaminobutanoate. L-Glutamate + L-Aspartate 4-semialdehyde <=> 2-Oxoglutarate + L-2,4-Diaminobutanoate (R06977, EC 2.6.1.76). Catalysed by diaminobutyrate-2-oxoglutarate transaminase: ectB (HEP86_10595), HEP86_29720.
4) L-2,4-Diaminobutanoate <=> N(gamma)-Acetyldiaminobutyrate. L-2,4-Diaminobutanoate + Acetyl-CoA <=> N(gamma)-Acetyldiaminobutyrate + CoA (R06978, EC 2.3.1.178). Catalysed by L-2,4-diaminobutyric acid acetyltransferase: ectA (HEP86_10590).
5) N(gamma)-Acetyldiaminobutyrate <=> Ectoine. N(gamma)-Acetyldiaminobutyrate <=> H2O + Ectoine (R06979, EC 4.2.1.108). Catalysed by L-ectoine synthase: HEP86_10600.

Assimilatory sulfate reduction, sulfate => H2S (module M00176, complete in this genome):
1) Sulfate <=> Adenylyl sulfate. ATP + Sulfate <=> Diphosphate + Adenylyl sulfate (R00529, EC 2.7.7.4). Catalysed by sulfate adenylyltransferase subunit 1: HEP86_31340; sulfate adenylyltransferase subunit 2: cysD (HEP86_31345).
2) Adenylyl sulfate <=> 3'-Phosphoadenylyl sulfate. ATP + Adenylyl sulfate <=> ADP + 3'-Phosphoadenylyl sulfate (R00509, EC 2.7.1.25). Catalysed by adenylylsulfate kinase: cysC (HEP86_31350).
3) 3'-Phosphoadenylyl sulfate <=> Sulfite. Thioredoxin + 3'-Phosphoadenylyl sulfate <=> Thioredoxin disulfide + Sulfite + Adenosine 3',5'-bisphosphate (R02021, EC 1.8.4.8). Catalysed by phosphoadenosine phosphosulfate reductase: HEP86_31355.
4) Sulfite <=> Hydrogen sulfide. Hydrogen sulfide + 3 NADP+ + 3 H2O <=> Sulfite + 3 NADPH + 3 H+ (R00858, EC 1.8.1.2). Catalysed by sulfite reductase (NADPH) flavoprotein alpha-component: HEP86_06820. Alternatively: Hydrogen sulfide + 6 Oxidized ferredoxin + 3 H2O <=> Sulfite + 6 Reduced ferredoxin + 6 H+ (R00859, EC 1.8.7.1). Catalysed by sulfite reductase (ferredoxin): HEP86_31365.

Phosphate acetyltransferase-acetate kinase pathway, acetyl-CoA => acetate (module M00579, complete in this genome):
1) Acetyl-CoA <=> Acetyl phosphate. Acetyl-CoA + Orthophosphate <=> CoA + Acetyl phosphate (R00230, EC 2.3.1.8). Catalysed by phosphate acetyltransferase: pta (HEP86_27885).
2) Acetyl phosphate <=> Acetate. ATP + Acetate <=> ADP + Acetyl phosphate (R00315, EC 2.7.2.1). Catalysed by acetate kinase: HEP86_27880.

CAM (Crassulacean acid metabolism), dark (module M00168, complete in this genome):
1) Phosphoenolpyruvate + CO2 <=> Oxaloacetate. Orthophosphate + Oxaloacetate <=> H2O + Phosphoenolpyruvate + CO2 (R00345, EC 4.1.1.31). Catalysed by phosphoenolpyruvate carboxylase: ppc (HEP86_16935).
2) Oxaloacetate <=> (S)-Malate. (S)-Malate + NAD+ <=> Oxaloacetate + NADH + H+ (R00342, EC 1.1.1.37). Catalysed by malate dehydrogenase: HEP86_25030.

Reductive citrate cycle (Arnon-Buchanan cycle) (module M00173, partly present):
1) Acetyl-CoA <=> Pyruvate. 2 Reduced ferredoxin + Acetyl-CoA + CO2 + 2 H+ <=> 2 Oxidized ferredoxin + Pyruvate + CoA (R01196, EC 1.2.7.11). Catalysed by 2-oxoglutarate/2-oxoacid ferredoxin oxidoreductase subunit alpha: HEP86_18480; 2-oxoglutarate/2-oxoacid ferredoxin oxidoreductase subunit beta: HEP86_18485.
2) Pyruvate <=> Phosphoenolpyruvate. ATP + Pyruvate + Orthophosphate <=> AMP + Phosphoenolpyruvate + Diphosphate (R00206, EC 2.7.9.1). Catalysed by pyruvate, orthophosphate dikinase: HEP86_02545, HEP86_13900.
3) Phosphoenolpyruvate <=> Oxaloacetate. Reaction R00345 (ppc), as in step 1 of module M00168.
4) Oxaloacetate <=> (S)-Malate. Reaction R00342 (HEP86_25030), as in step 2 of module M00168.
5) (S)-Malate <=> Fumarate. (S)-Malate <=> Fumarate + H2O (R01082, EC 4.2.1.2). Catalysed by fumarate hydratase, class I: HEP86_26220; fumarate hydratase, class II: HEP86_26200.
6) Fumarate <=> Succinate. Quinone + Succinate <=> Hydroquinone + Fumarate (R02164, EC 1.3.5.1). Catalysed by succinate dehydrogenase flavoprotein subunit: HEP86_11405, HEP86_25310, HEP86_26375; succinate dehydrogenase iron-sulfur subunit: HEP86_11410, HEP86_25305, HEP86_26370; succinate dehydrogenase cytochrome b subunit: HEP86_11400, sdhC (HEP86_25320); succinate dehydrogenase membrane anchor subunit: HEP86_25315.
7) Succinate <=> Succinyl-CoA. ATP + Succinate + CoA <=> ADP + Orthophosphate + Succinyl-CoA (R00405, EC 6.2.1.5). Catalysed by succinyl-CoA synthetase alpha subunit: sucD (HEP86_24965); succinyl-CoA synthetase beta subunit: sucC (HEP86_24960).
8) Succinyl-CoA <=> 2-Oxoglutarate. 2 Reduced ferredoxin + Succinyl-CoA + CO2 + 2 H+ <=> 2 Oxidized ferredoxin + 2-Oxoglutarate + CoA (R01197, EC 1.2.7.11, 1.2.7.3). Catalysed by 2-oxoglutarate/2-oxoacid ferredoxin oxidoreductase subunit alpha: HEP86_18480; 2-oxoglutarate/2-oxoacid ferredoxin oxidoreductase subunit beta: HEP86_18485.
9) 2-Oxoglutarate <=> Isocitrate. Isocitrate + NADP+ <=> 2-Oxoglutarate + CO2 + NADPH + H+ (R00267, EC 1.1.1.42). Catalysed by isocitrate dehydrogenase: HEP86_07640.
10) Isocitrate <=> cis-Aconitate. Isocitrate <=> cis-Aconitate + H2O (R01900, EC 4.2.1.3). Catalysed by aconitate hydratase A / 2-methylisocitrate dehydratase: acnA (HEP86_30770).
11) cis-Aconitate <=> Citrate. Citrate <=> cis-Aconitate + H2O (R01325, EC 4.2.1.3). Catalysed by aconitate hydratase A / 2-methylisocitrate dehydratase: acnA.
12) Citrate <=> (3S)-Citryl-CoA. Reaction R01322.
13) (3S)-Citryl-CoA <=> Oxaloacetate + Acetyl-CoA. Reaction R00354.

Reductive pentose phosphate cycle (Calvin cycle) (module M00165, partly present):
1) CO2 + D-Ribulose 1,5-bisphosphate <=> 3-Phospho-D-glycerate. Reaction R00024.
2) 3-Phospho-D-glycerate <=> 3-Phospho-D-glyceroyl phosphate. ATP + 3-Phospho-D-glycerate <=> ADP + 3-Phospho-D-glyceroyl phosphate (R01512, EC 2.7.2.3). Catalysed by phosphoglycerate kinase: HEP86_10910.
3) 3-Phospho-D-glyceroyl phosphate <=> D-Glyceraldehyde 3-phosphate. D-Glyceraldehyde 3-phosphate + Orthophosphate + NAD+ <=> 3-Phospho-D-glyceroyl phosphate + NADH + H+ (R01061, EC 1.2.1.12). Catalysed by glyceraldehyde 3-phosphate dehydrogenase (phosphorylating): gap (HEP86_10915), HEP86_30425.
4) D-Glyceraldehyde 3-phosphate <=> Glycerone phosphate (R01015, EC 5.3.1.1). Catalysed by triosephosphate isomerase (TIM): HEP86_10905.
5) D-Glyceraldehyde 3-phosphate + Glycerone phosphate <=> D-Fructose 1,6-bisphosphate. D-Fructose 1,6-bisphosphate <=> Glycerone phosphate + D-Glyceraldehyde 3-phosphate (R01068, EC 4.1.2.13). Catalysed by fructose-bisphosphate aldolase, class II: fbaA (HEP86_19620), HEP86_33495.
6) D-Fructose 1,6-bisphosphate <=> D-Fructose 6-phosphate. D-Fructose 1,6-bisphosphate + H2O <=> D-Fructose 6-phosphate + Orthophosphate (R00762, EC 3.1.3.11). Catalysed by fructose-1,6-bisphosphatase II: glpX (HEP86_26235).
7) D-Fructose 6-phosphate + D-Glyceraldehyde 3-phosphate <=> D-Erythrose 4-phosphate + D-Xylulose 5-phosphate. Reaction R01067 (HEP86_10860, HEP86_33910), as in step 8 of module M00004.
8) D-Erythrose 4-phosphate + Glycerone phosphate <=> Sedoheptulose 1,7-bisphosphate. Sedoheptulose 1,7-bisphosphate <=> Glycerone phosphate + D-Erythrose 4-phosphate (R01829, EC 4.1.2.13). Catalysed by fructose-bisphosphate aldolase, class II: fbaA, HEP86_33495.
9) From the product of step 7: D-Erythrose 4-phosphate + D-Fructose 6-phosphate <=> Sedoheptulose 7-phosphate + D-Glyceraldehyde 3-phosphate. Reaction R08575 (tal), as in step 7 of module M00004.
10) From the product of step 8: Sedoheptulose 1,7-bisphosphate <=> Sedoheptulose 7-phosphate. Reaction R01845.
11) Sedoheptulose 7-phosphate + D-Glyceraldehyde 3-phosphate <=> D-Ribose 5-phosphate + D-Xylulose 5-phosphate. Reaction R01641 (HEP86_10860, HEP86_33910), as in step 6 of module M00004.
12) D-Ribose 5-phosphate <=> D-Ribulose 5-phosphate. Reaction R01056 (HEP86_14590), as in step 5 of module M00004.
13) From the product of step 11: D-Xylulose 5-phosphate <=> D-Ribulose 5-phosphate. Reaction R01529 (rpe), as in step 4 of module M00004.
14) D-Ribulose 5-phosphate <=> D-Ribulose 1,5-bisphosphate. Reaction R01523.

Ethylmalonyl pathway (module M00373, partly present):
1) Acetyl-CoA <=> Acetoacetyl-CoA. 2 Acetyl-CoA <=> CoA + Acetoacetyl-CoA (R00238, EC 2.3.1.16, 2.3.1.9). Catalysed by acetyl-CoA C-acetyltransferase: HEP86_04815, HEP86_06665, HEP86_12990, HEP86_16725, HEP86_27745, HEP86_33550; acetyl-CoA acyltransferase: HEP86_04815, HEP86_12990, HEP86_12890, HEP86_30835.
2) Acetoacetyl-CoA <=> (R)-3-Hydroxybutanoyl-CoA. Reaction R01977.
3) (R)-3-Hydroxybutanoyl-CoA <=> Crotonoyl-CoA. Reaction R03027.
4) Crotonoyl-CoA <=> (2S)-Ethylmalonyl-CoA. (2S)-Ethylmalonyl-CoA + NADP+ <=> Crotonoyl-CoA + CO2 + NADPH + H+ (R09291, EC 1.3.1.85). Catalysed by crotonyl-CoA carboxylase/reductase: ccrA (HEP86_36925).
5) (2S)-Ethylmalonyl-CoA <=> (2R)-Ethylmalonyl-CoA (R09979, EC 5.1.99.1). Catalysed by methylmalonyl-CoA/ethylmalonyl-CoA epimerase: mce (HEP86_27740).
6) (2R)-Ethylmalonyl-CoA <=> (2S)-Methylsuccinyl-CoA (R09292, EC 5.4.99.63). Catalysed by ethylmalonyl-CoA mutase: HEP86_32935.
7) (2S)-Methylsuccinyl-CoA <=> 2-Methylfumaryl-CoA. Reaction R09293.
8) 2-Methylfumaryl-CoA <=> L-erythro-3-Methylmalyl-CoA. Reaction R05076.
9) L-erythro-3-Methylmalyl-CoA <=> Propanoyl-CoA + Glyoxylate. Propanoyl-CoA + Glyoxylate <=> L-erythro-3-Methylmalyl-CoA (R00934, EC 4.1.3.24). Catalysed by malyl-CoA/(S)-citramalyl-CoA lyase: HEP86_38235.
10) Glyoxylate <=> L-Malyl-CoA. L-Malyl-CoA <=> Acetyl-CoA + Glyoxylate (R00473, EC 4.1.3.24). Catalysed by malyl-CoA/(S)-citramalyl-CoA lyase: HEP86_38235.
11) L-Malyl-CoA <=> (S)-Malate. Reaction R10612.
12) From the product of step 9: Propanoyl-CoA <=> (S)-Methylmalonyl-CoA. ATP + Propanoyl-CoA + HCO3- <=> ADP + Orthophosphate + (S)-Methylmalonyl-CoA (R01859, EC 6.4.1.3). Catalysed by acetyl-CoA/propionyl-CoA/long-chain acyl-CoA carboxylase, biotin carboxylase, biotin carboxyl carrier protein: HEP86_25625; propionyl-CoA/long-chain acyl-CoA carboxylase carboxyl transferase subunit: HEP86_25660; acyl-CoA carboxylase epsilon subunit: HEP86_25655.
13) (S)-Methylmalonyl-CoA <=> (R)-Methylmalonyl-CoA. (R)-Methylmalonyl-CoA <=> (S)-Methylmalonyl-CoA (R02765, EC 5.1.99.1). Catalysed by methylmalonyl-CoA/ethylmalonyl-CoA epimerase: mce.
14) (R)-Methylmalonyl-CoA <=> Succinyl-CoA (R00833, EC 5.4.99.2). Catalysed by methylmalonyl-CoA mutase: scpA (HEP86_02060), HEP86_02065, scpA (HEP86_33390); methylmalonyl-CoA mutase, N-terminal domain: HEP86_25355.

Lysine degradation, bacteria, L-lysine => glutarate => succinate/acetyl-CoA (module M00957, partly present):
1) L-Lysine <=> 5-Aminopentanamide. L-Lysine + Oxygen <=> 5-Aminopentanamide + CO2 + H2O (R00449, EC 1.13.12.2). Catalysed by lysine 2-monooxygenase: HEP86_06015, HEP86_08125.
2) 5-Aminopentanamide <=> 5-Aminopentanoate. 5-Aminopentanamide + H2O <=> 5-Aminopentanoate + Ammonia (R02273, EC 3.5.1.30). Catalysed by 5-aminopentanamidase: HEP86_08130.
3) 5-Aminopentanoate <=> 5-Oxopentanoate. 5-Aminopentanoate + 2-Oxoglutarate <=> 5-Oxopentanoate + L-Glutamate (R02274, EC 2.6.1.48). Catalysed by 4-aminobutyrate aminotransferase / (S)-3-amino-2-methylpropionate transaminase / 5-aminovalerate transaminase: gabT (HEP86_29165).
4) 5-Oxopentanoate <=> Glutarate. 5-Oxopentanoate + NAD+ + H2O <=> Glutarate + NADH + H+ (R02401, EC 1.2.1.20). Catalysed by succinate-semialdehyde dehydrogenase / glutarate-semialdehyde dehydrogenase: HEP86_24790, HEP86_34100.
5) Glutarate + 2-Oxoglutarate <=> (S)-2-Hydroxyglutarate + Succinate. Reaction R12216.
6) (S)-2-Hydroxyglutarate <=> 2-Oxoglutarate. (S)-2-Hydroxyglutarate + Quinone <=> 2-Oxoglutarate + Hydroquinone (R12217, EC 1.1.5.13). Catalysed by (S)-2-hydroxyglutarate dehydrogenase: lhgO (HEP86_19065).
7) From the product of step 4: Glutarate <=> Glutaryl-CoA. Reaction R13035.
8) Glutaryl-CoA <=> Crotonoyl-CoA. Glutaryl-CoA + Electron-transferring flavoprotein <=> Crotonoyl-CoA + Reduced electron-transferring flavoprotein + CO2 (R02488, EC 1.3.8.6). Catalysed by glutaryl-CoA dehydrogenase: HEP86_09885.
9) Crotonoyl-CoA <=> (S)-3-Hydroxybutanoyl-CoA. (S)-3-Hydroxybutanoyl-CoA <=> Crotonoyl-CoA + H2O (R03026, EC 4.2.1.17). Catalysed by enoyl-CoA hydratase: HEP86_28040; 3-hydroxyacyl-CoA dehydrogenase / enoyl-CoA hydratase / 3-hydroxybutyryl-CoA epimerase: HEP86_33555.
10) (S)-3-Hydroxybutanoyl-CoA <=> Acetoacetyl-CoA. (S)-3-Hydroxybutanoyl-CoA + NAD+ <=> Acetoacetyl-CoA + NADH + H+ (R01975, EC 1.1.1.35). Catalysed by 3-hydroxyacyl-CoA dehydrogenase / enoyl-CoA hydratase / 3-hydroxybutyryl-CoA epimerase: HEP86_33555.
11) Acetoacetyl-CoA <=> Acetyl-CoA. Reaction R00238 (HEP86_04815, HEP86_06665, HEP86_12990, HEP86_16725, HEP86_27745, HEP86_33550, HEP86_12890, HEP86_30835), as in step 1 of module M00373.

Phenylacetate degradation, phenylaxetate => acetyl-CoA/succinyl-CoA (module M00878, partly present):
1) Phenylacetic acid <=> Phenylacetyl-CoA. ATP + Phenylacetic acid + CoA <=> AMP + Diphosphate + Phenylacetyl-CoA (R02539, EC 6.2.1.30). Catalysed by phenylacetate-CoA ligase: paaF (HEP86_06700).
2) Phenylacetyl-CoA <=> 2-(1,2-Epoxy-1,2-dihydrophenyl)acetyl-CoA. Phenylacetyl-CoA + Oxygen + NADPH + H+ <=> 2-(1,2-Epoxy-1,2-dihydrophenyl)acetyl-CoA + H2O + NADP+ (R09838, EC 1.14.13.149). Catalysed by ring-1,2-phenylacetyl-CoA epoxidase subunit PaaA: paaA (HEP86_20445); ring-1,2-phenylacetyl-CoA epoxidase subunit PaaB: paaB (HEP86_20450); ring-1,2-phenylacetyl-CoA epoxidase subunit PaaC: paaC (HEP86_20455); ring-1,2-phenylacetyl-CoA epoxidase subunit PaaD: paaJ (HEP86_20460); ring-1,2-phenylacetyl-CoA epoxidase subunit PaaE: HEP86_20465.
3) 2-(1,2-Epoxy-1,2-dihydrophenyl)acetyl-CoA <=> 2-Oxepin-2(3H)-ylideneacetyl-CoA (R09837, EC 5.3.3.18). Catalysed by 2-(1,2-epoxy-1,2-dihydrophenyl)acetyl-CoA isomerase: HEP86_17820, HEP86_26555.
4) 2-Oxepin-2(3H)-ylideneacetyl-CoA <=> 3-Oxo-5,6-dehydrosuberyl-CoA semialdehyde. Reaction R09836.
5) 3-Oxo-5,6-dehydrosuberyl-CoA semialdehyde <=> 3-Oxo-5,6-dehydrosuberyl-CoA. Reaction R09820.
6) 3-Oxo-5,6-dehydrosuberyl-CoA <=> 5-Carboxy-2-pentenoyl-CoA. 3-Oxo-5,6-dehydrosuberyl-CoA + CoA <=> 5-Carboxy-2-pentenoyl-CoA + Acetyl-CoA (R09839, EC 2.3.1.223). Catalysed by 2-(1,2-epoxy-1,2-dihydrophenyl)acetyl-CoA isomerase: HEP86_17820, HEP86_26555.
7) 5-Carboxy-2-pentenoyl-CoA <=> (3S)-3-Hydroxyadipyl-CoA. 5-Carboxy-2-pentenoyl-CoA + H2O <=> (3S)-3-Hydroxyadipyl-CoA (R06942, EC 4.2.1.17). Catalysed by enoyl-CoA hydratase: HEP86_28040; 3-hydroxyacyl-CoA dehydrogenase / enoyl-CoA hydratase / 3-hydroxybutyryl-CoA epimerase: HEP86_33555.
8) (3S)-3-Hydroxyadipyl-CoA <=> 3-Oxoadipyl-CoA. (3S)-3-Hydroxyadipyl-CoA + NAD+ <=> 3-Oxoadipyl-CoA + NADH + H+ (R06941, EC 1.1.1.157, 1.1.1.35). Catalysed by 3-hydroxybutyryl-CoA dehydrogenase: HEP86_03115, HEP86_08890, HEP86_20420, HEP86_27675, HEP86_32950, HEP86_38015; 3-hydroxyacyl-CoA dehydrogenase / enoyl-CoA hydratase / 3-hydroxybutyryl-CoA epimerase: HEP86_33555.
9) 3-Oxoadipyl-CoA <=> Succinyl-CoA. Succinyl-CoA + Acetyl-CoA <=> CoA + 3-Oxoadipyl-CoA (R00829, EC 2.3.1.16). Catalysed by acetyl-CoA acyltransferase: HEP86_04815, HEP86_12990, HEP86_12890, HEP86_30835.

Formaldehyde assimilation, serine pathway (module M00346, partly present):
1) Glycine <=> L-Serine. 5,10-Methylenetetrahydrofolate + Glycine + H2O <=> Tetrahydrofolate + L-Serine (R00945, EC 2.1.2.1). Catalysed by glycine hydroxymethyltransferase: HEP86_25235, HEP86_27585, HEP86_28120.
2) L-Serine <=> Hydroxypyruvate. Reaction R00588.
3) Hydroxypyruvate <=> D-Glycerate. Reaction R01388.
4) D-Glycerate <=> 2-Phospho-D-glycerate. D-Glycerate + ATP <=> 2-Phospho-D-glycerate + ADP (R08572, EC 2.7.1.165). Catalysed by glycerate 2-kinase: HEP86_32905.
5) 2-Phospho-D-glycerate <=> Phosphoenolpyruvate. 2-Phospho-D-glycerate <=> Phosphoenolpyruvate + H2O (R00658, EC 4.2.1.11). Catalysed by enolase 1/2/3: eno (HEP86_16800).
6) Phosphoenolpyruvate <=> Oxaloacetate. Reaction R00345 (ppc), as in step 1 of module M00168.
7) Oxaloacetate <=> (S)-Malate. Reaction R00342 (HEP86_25030), as in step 2 of module M00168.
8) (S)-Malate <=> L-Malyl-CoA. Reaction R01256.
9) L-Malyl-CoA <=> Glyoxylate. Reaction R00473 (HEP86_38235), as in step 10 of module M00373.
10) Glyoxylate <=> Glycine. Reaction R00588.

Semi-phosphorylative Entner-Doudoroff pathway, gluconate => glycerate-3P (module M00308, partly present):
1) D-Gluconic acid <=> 2-Dehydro-3-deoxy-D-gluconate. Reaction R01538.
2) 2-Dehydro-3-deoxy-D-gluconate <=> 2-Dehydro-3-deoxy-6-phospho-D-gluconate. ATP + 2-Dehydro-3-deoxy-D-gluconate <=> ADP + 2-Dehydro-3-deoxy-6-phospho-D-gluconate (R01541, EC 2.7.1.45). Catalysed by 2-dehydro-3-deoxygluconokinase: HEP86_13275, HEP86_25960.
3) 2-Dehydro-3-deoxy-6-phospho-D-gluconate <=> D-Glyceraldehyde 3-phosphate + Pyruvate (R05605, EC 4.1.2.14). Catalysed by 2-dehydro-3-deoxyphosphogluconate aldolase / (4S)-4-hydroxy-2-oxoglutarate aldolase: eda (HEP86_12815), HEP86_13270, eda (HEP86_32075).
4) D-Glyceraldehyde 3-phosphate <=> 3-Phospho-D-glyceroyl phosphate. Reaction R01061 (gap, HEP86_30425), as in step 3 of module M00165.
5) 3-Phospho-D-glyceroyl phosphate <=> 3-Phospho-D-glycerate. Reaction R01512 (HEP86_10910), as in step 2 of module M00165.

Further reactions:
- Acetyl-CoA <=> Malonyl-CoA. ATP + Acetyl-CoA + HCO3- <=> ADP + Orthophosphate + Malonyl-CoA (R00742, EC 6.4.1.2). Catalysed by acetyl-CoA/propionyl-CoA/long-chain acyl-CoA carboxylase, biotin carboxylase, biotin carboxyl carrier protein: HEP86_25625.
- 3-Hydroxypropionyl-CoA <=> Propenoyl-CoA. 3-Hydroxypropionyl-CoA <=> Propenoyl-CoA + H2O (R03045, EC 4.2.1.17). Catalysed by enoyl-CoA hydratase: HEP86_28040; 3-hydroxyacyl-CoA dehydrogenase / enoyl-CoA hydratase / 3-hydroxybutyryl-CoA epimerase: HEP86_33555.
- (3S)-Citramalyl-CoA <=> Acetyl-CoA + Pyruvate (R00237, EC 4.1.3.25). Catalysed by malyl-CoA/(S)-citramalyl-CoA lyase: HEP86_38235.
- 2-Hydroxymuconate <=> gamma-Oxalocrotonate (R03966, EC 5.3.2.6). Catalysed by 4-oxalocrotonate tautomerase: HEP86_31835.
- 2-Hydroxy-5-methyl-cis,cis-muconate <=> 2-Oxo-5-methyl-cis-muconate (R05389, EC 5.3.2.6). Catalysed by 4-oxalocrotonate tautomerase: HEP86_31835.
- Oxaloacetate + Acetyl-CoA <=> Citrate. Citrate + CoA <=> Acetyl-CoA + H2O + Oxaloacetate (R00351, EC 2.3.3.1). Catalysed by citrate synthase: HEP86_15150, HEP86_24655, HEP86_29910.
- Isocitrate <=> Oxalosuccinate. Isocitrate + NADP+ <=> Oxalosuccinate + NADPH + H+ (R01899, EC 1.1.1.42). Catalysed by isocitrate dehydrogenase: HEP86_07640.
- Oxalosuccinate <=> 2-Oxoglutarate. Oxalosuccinate <=> 2-Oxoglutarate + CO2 (R00268, EC 1.1.1.42). Catalysed by isocitrate dehydrogenase: HEP86_07640.
- 2-Oxoglutarate <=> L-Glutamate. L-Glutamate + NADP+ + H2O <=> 2-Oxoglutarate + Ammonia + NADPH + H+ (R00248, EC 1.4.1.13, 1.4.1.3, 1.4.1.4). Catalysed by glutamate dehydrogenase (NAD(P)+): HEP86_38865; glutamate dehydrogenase (NADP+): gdhA (HEP86_28295); glutamate synthase (NADPH) large chain: gltB (HEP86_11290); glutamate synthase (NADPH) small chain: HEP86_11285, HEP86_14975.
- L-Lysine <=> D-Lysine (R00460, EC 5.1.1.10). Catalysed by amino-acid racemase: HEP86_01195.
- L-2-Aminoadipate 6-semialdehyde <=> L-2-Aminoadipate (R13037). Catalysed by L-aminoadipate-semialdehyde dehydrogenase: HEP86_38900.
- trans-Cinnamate <=> cis-3-(3-Carboxyethenyl)-3,5-cyclohexadiene-1,2-diol. trans-Cinnamate + Oxygen + NADH + H+ <=> cis-3-(3-Carboxyethenyl)-3,5-cyclohexadiene-1,2-diol + NAD+ (R06783, EC 1.14.12.19). Catalysed by 3-phenylpropionate/trans-cinnamate dioxygenase ferredoxin reductase component: HEP86_06815, HEP86_11735; 3-phenylpropionate/trans-cinnamate dioxygenase ferredoxin component: HEP86_05090, HEP86_06515, HEP86_10810.
- trans-3-Hydroxycinnamate <=> trans-2,3-Dihydroxycinnamate. trans-3-Hydroxycinnamate + Oxygen + NADH + H+ <=> trans-2,3-Dihydroxycinnamate + H2O + NAD+ (R06787, EC 1.14.13.127). Catalysed by 3-(3-hydroxy-phenyl)propionate hydroxylase: HEP86_29615.
- 4-Methylbenzyl alcohol <=> p-Tolualdehyde. 4-Methylbenzyl alcohol + NAD+ <=> p-Tolualdehyde + NADH + H+ (R05282, EC 1.1.1.90). Catalysed by aryl-alcohol dehydrogenase: HEP86_08930.
- 2-Methylbenzyl alcohol <=> 2-Methylbenzaldehyde. 2-Methylbenzyl alcohol + NAD+ <=> 2-Methylbenzaldehyde + NADH + H+ (R05348, EC 1.1.1.90). Catalysed by aryl-alcohol dehydrogenase: HEP86_08930.
- 3-Methylbenzyl alcohol <=> 3-Methylbenzaldehyde. 3-Methylbenzyl alcohol + NAD+ <=> 3-Methylbenzaldehyde + NADH + H+ (R05347, EC 1.1.1.90). Catalysed by aryl-alcohol dehydrogenase: HEP86_08930.
- Acetate <=> Acetyl-CoA. ATP + Acetate + CoA <=> AMP + Diphosphate + Acetyl-CoA (R00235, EC 6.2.1.1). Catalysed by acetyl-CoA synthetase: acsA (HEP86_02440), acs (HEP86_22440), HEP86_31845.
- 10-Formyltetrahydrofolate <=> 5,10-Methenyltetrahydrofolate. 5,10-Methenyltetrahydrofolate + H2O <=> 10-Formyltetrahydrofolate + H+ (R01655, EC 3.5.4.9). Catalysed by methylenetetrahydrofolate dehydrogenase (NADP+) / methenyltetrahydrofolate cyclohydrolase: HEP86_05105, HEP86_25005.
- 5,10-Methenyltetrahydrofolate <=> 5,10-Methylenetetrahydrofolate. 5,10-Methylenetetrahydrofolate + NADP+ <=> 5,10-Methenyltetrahydrofolate + NADPH (R01220, EC 1.5.1.5). Catalysed by methylenetetrahydrofolate dehydrogenase (NADP+) / methenyltetrahydrofolate cyclohydrolase: HEP86_05105, HEP86_25005.
- 5,10-Methylenetetrahydrofolate <=> 5-Methyltetrahydrofolate. 5-Methyltetrahydrofolate + NAD+ <=> 5,10-Methylenetetrahydrofolate + NADH + H+ (R07168, EC 1.5.1.54). Catalysed by methylenetetrahydrofolate reductase (NADH): metF (HEP86_11720).
- Cadaverine <=> 5-Aminopentanal. Cadaverine + 2-Oxoglutarate <=> 5-Aminopentanal + L-Glutamate (R12214, EC 2.6.1.82). Catalysed by putrescine aminotransferase: HEP86_03410.
- 5-Amino-6-(1-D-ribitylamino)uracil <=> 5-Amino-5-(4-hydroxybenzyl)-6-(D-ribitylimino)-5,6-dihydrouracil. 5-Amino-6-(1-D-ribitylamino)uracil + L-Tyrosine + S-Adenosyl-L-methionine <=> 5-Amino-5-(4-hydroxybenzyl)-6-(D-ribitylimino)-5,6-dihydrouracil + Iminoglycine + L-Methionine + 5'-Deoxyadenosine (R12161, EC 2.5.1.147). Catalysed by FO synthase: HEP86_17615.
- 5-Amino-5-(4-hydroxybenzyl)-6-(D-ribitylimino)-5,6-dihydrouracil <=> 7,8-Didemethyl-8-hydroxy-5-deazariboflavin. 5-Amino-5-(4-hydroxybenzyl)-6-(D-ribitylimino)-5,6-dihydrouracil + S-Adenosyl-L-methionine <=> 7,8-Didemethyl-8-hydroxy-5-deazariboflavin + Ammonia + L-Methionine + 5'-Deoxyadenosine (R12162, EC 4.3.1.32). Catalysed by FO synthase: HEP86_17615.
- (2S)-Lactyl-2-diphospho-5'-guanosine + 7,8-Didemethyl-8-hydroxy-5-deazariboflavin <=> Coenzyme F420-0. 7,8-Didemethyl-8-hydroxy-5-deazariboflavin + (2S)-Lactyl-2-diphospho-5'-guanosine <=> Coenzyme F420-0 + GMP (R09398, EC 2.7.8.28). Catalysed by LPPG:FO 2-phospho-L-lactate transferase: HEP86_16440.
- Coenzyme F420-0 <=> Coenzyme F420-1. Coenzyme F420-0 + GTP + L-Glutamate <=> Coenzyme F420-1 + GDP + Orthophosphate (R09399, EC 6.3.2.31). Catalysed by dehydro coenzyme F420 reductase / coenzyme F420-0:L-glutamate ligase / coenzyme F420-1:gamma-L-glutamate ligase: HEP86_16445.
- Coenzyme F420-1 <=> Coenzyme F420. Coenzyme F420-1 + GTP + L-Glutamate <=> Coenzyme F420 + GDP + Orthophosphate (R09400, EC 6.3.2.34). Catalysed by dehydro coenzyme F420 reductase / coenzyme F420-0:L-glutamate ligase / coenzyme F420-1:gamma-L-glutamate ligase: HEP86_16445.
- Maleic acid <=> Fumarate (R01087, EC 5.2.1.1). Catalysed by maleate isomerase: HEP86_15505.
- (2R)-3-Sulfolactate <=> 3-Sulfopyruvate. (2R)-3-Sulfolactate + NAD+ <=> 3-Sulfopyruvate + NADH + H+ (R07136, EC 1.1.1.37). Catalysed by malate dehydrogenase: HEP86_25030.
- D-Galactonate <=> 2-Dehydro-3-deoxy-D-galactonate. D-Galactonate <=> 2-Dehydro-3-deoxy-D-galactonate + H2O (R03033, EC 4.2.1.6). Catalysed by galactonate dehydratase: dgoD (HEP86_13265).
- 3-Oxopropanoate <=> Acetyl-CoA. 3-Oxopropanoate + CoA + NAD+ <=> Acetyl-CoA + CO2 + NADH + H+ (R00705, EC 1.2.1.18, 1.2.1.27). Catalysed by malonate-semialdehyde dehydrogenase (acetylating) / methylmalonate-semialdehyde dehydrogenase: HEP86_15075.
- 3-Oxopropanoate <=> Acetyl-CoA. 3-Oxopropanoate + CoA + NADP+ <=> Acetyl-CoA + CO2 + NADPH + H+ (R00706, EC 1.2.1.18). Catalysed by malonate-semialdehyde dehydrogenase (acetylating) / methylmalonate-semialdehyde dehydrogenase: HEP86_15075.
- D-Fructose 6-phosphate <=> D-Fructose 1,6-bisphosphate. ATP + D-Fructose 6-phosphate <=> ADP + D-Fructose 1,6-bisphosphate (R00756, EC 2.7.1.11). Catalysed by ATP-dependent phosphofructokinase / diphosphate-dependent phosphofructokinase: HEP86_11800, HEP86_27890, HEP86_37610.
- 2-Oxo-2,3-dihydrofuran-5-acetate <=> 3-Oxoadipate. 2-Oxo-2,3-dihydrofuran-5-acetate + H2O <=> 3-Oxoadipate (R02991, EC 3.1.1.24). Catalysed by 3-oxoadipate enol-lactonase / 4-carboxymuconolactone decarboxylase: pcaD (HEP86_31445), pcaC (HEP86_32615).
- Benzyl alcohol <=> Benzaldehyde. Benzyl alcohol + NAD+ <=> Benzaldehyde + NADH + H+ (R01763, EC 1.1.1.90). Catalysed by aryl-alcohol dehydrogenase: HEP86_08930.
- Nitrite <=> Ammonia. Ammonia + 3 NAD+ + 2 H2O <=> Nitrite + 3 NADH + 3 H+ (R00787, EC 1.7.1.15). Catalysed by nitrite reductase (NADH) large subunit: nirB (HEP86_13785); nitrite reductase (NADH) small subunit: nirD (HEP86_13790).
- Thiosulfate <=> Tetrathionate. 2 Thiosulfate + Decylubiquinone <=> Tetrathionate + Decylubiquinol (R07177, EC 1.8.5.2). Catalysed by thiosulfate dehydrogenase (quinone) large subunit: HEP86_22295, HEP86_24850.
- (Z)-But-2-ene-1,2,3-tricarboxylate <=> (2S,3R)-3-Hydroxybutane-1,2,3-tricarboxylate. (2S,3R)-3-Hydroxybutane-1,2,3-tricarboxylate <=> (Z)-But-2-ene-1,2,3-tricarboxylate + H2O (R04425, EC 4.2.1.99). Catalysed by aconitate hydratase A / 2-methylisocitrate dehydratase: acnA.
- Acetaldehyde <=> Acetate. Acetaldehyde + NAD+ + H2O <=> Acetate + NADH + H+ (R00710, EC 1.2.1.3). Catalysed by aldehyde dehydrogenase (NAD+): HEP86_09675, HEP86_12950, HEP86_23075, HEP86_25575.
- Acetate <=> Acetyl-CoA. ATP + Acetate + CoA <=> ADP + Acetyl-CoA + Orthophosphate (R00229, EC 6.2.1.13). Catalysed by acetate---CoA ligase (ADP-forming): HEP86_17815.
- Acetaldehyde <=> Acetate. Acetaldehyde + NADP+ + H2O <=> Acetate + NADPH + H+ (R00711, EC 1.2.1.-). Catalysed by aldehyde dehydrogenase: HEP86_36035.
- Glycolate <=> Glyoxylate. Glycolate + Oxygen <=> Glyoxylate + Hydrogen peroxide (R00475, EC 1.1.3.15). Catalysed by glycolate dehydrogenase FAD-linked subunit: HEP86_15925.
- Glycolate <=> Glyoxylate. Glycolate + Acceptor <=> Glyoxylate + Reduced acceptor (R00476, EC 1.1.99.14). Catalysed by glycolate dehydrogenase FAD-linked subunit: HEP86_15925.
- Fumarate + Acetoacetate <=> 4-Fumarylacetoacetate. Acetoacetate + Fumarate <=> 4-Fumarylacetoacetate + H2O (R01364, EC 3.7.1.2). Catalysed by fumarylacetoacetase: fahA (HEP86_18525).
- (S)-Malate <=> Glyoxylate. (S)-Malate + CoA <=> Acetyl-CoA + H2O + Glyoxylate (R00472, EC 2.3.3.9). Catalysed by malate synthase: HEP86_03110, HEP86_32005.
- Pyruvate <=> Phosphoenolpyruvate. ATP + Pyruvate <=> ADP + Phosphoenolpyruvate (R00200, EC 2.7.1.40). Catalysed by pyruvate kinase: pyk (HEP86_11195), pyk (HEP86_27875).
- Phosphonoacetate <=> Acetate. Phosphonoacetate + H2O <=> Acetate + Orthophosphate (R00318, EC 3.11.1.2). Catalysed by phosphonoacetate hydrolase: phnA (HEP86_02180).
- Enolpyruvoyl-2-diphospho-5'-guanosine + 7,8-Didemethyl-8-hydroxy-5-deazariboflavin <=> Dehydro coenzyme F420-0. Enolpyruvoyl-2-diphospho-5'-guanosine + 7,8-Didemethyl-8-hydroxy-5-deazariboflavin <=> GMP + Dehydro coenzyme F420-0 (R12648, EC 2.7.8.28). Catalysed by LPPG:FO 2-phospho-L-lactate transferase: HEP86_16440.
- Dehydro coenzyme F420-0 <=> Coenzyme F420-0. Coenzyme F420-0 + FMN <=> Dehydro coenzyme F420-0 + Reduced FMN (R12720, EC 1.3.8.17). Catalysed by dehydro coenzyme F420 reductase / coenzyme F420-0:L-glutamate ligase / coenzyme F420-1:gamma-L-glutamate ligase: HEP86_16445.
- Pyruvate <=> Acetyl-CoA. Pyruvate + CoA + NAD+ <=> Acetyl-CoA + CO2 + NADH + H+ (R00209, EC 1.2.1.104). Catalysed by pyruvate dehydrogenase E1 component subunit alpha: pdhA (HEP86_02445); pyruvate dehydrogenase E1 component subunit beta: HEP86_02450; pyruvate dehydrogenase E1 component: aceE (HEP86_12110), aceE (HEP86_13360); dihydrolipoyl dehydrogenase: lpdA (HEP86_12095), lpdA (HEP86_31080); pyruvate dehydrogenase E2 component (dihydrolipoyllysine-residue acetyltransferase): HEP86_02455, sucB (HEP86_12100).
- Succinate semialdehyde <=> Succinate. Succinate semialdehyde + NAD+ + H2O <=> Succinate + NADH + H+ (R00713, EC 1.2.1.16). Catalysed by succinate-semialdehyde dehydrogenase / glutarate-semialdehyde dehydrogenase: HEP86_24790, HEP86_34100.
- Succinate semialdehyde <=> Succinate. Succinate semialdehyde + NADP+ + H2O <=> Succinate + NADPH + H+ (R00714, EC 1.2.1.16, 1.2.1.79). Catalysed by succinate-semialdehyde dehydrogenase / glutarate-semialdehyde dehydrogenase: HEP86_24790, HEP86_34100.
- (S)-3-Hydroxybutanoyl-CoA <=> Acetoacetyl-CoA. (S)-3-Hydroxybutanoyl-CoA + NADP+ <=> Acetoacetyl-CoA + NADPH + H+ (R01976, EC 1.1.1.157). Catalysed by 3-hydroxybutyryl-CoA dehydrogenase: HEP86_03115, HEP86_08890, HEP86_20420, HEP86_27675, HEP86_32950, HEP86_38015.
- Oxaloacetate <=> Phosphoenolpyruvate. GTP + Oxaloacetate <=> GDP + Phosphoenolpyruvate + CO2 (R00431, EC 4.1.1.32). Catalysed by phosphoenolpyruvate carboxykinase (GTP): HEP86_25930.
- Oxaloacetate <=> Phosphoenolpyruvate. ITP + Oxaloacetate <=> IDP + Phosphoenolpyruvate + CO2 (R00726, EC 4.1.1.32). Catalysed by phosphoenolpyruvate carboxykinase (GTP): HEP86_25930.
